Organism: Mus musculus
Category: Metabolic
Propagated by homology from PW033104

## Summary
A triglyceride (TG, triacylglycerol, TAG, or triacylglyceride) is an ester derived from glycerol and three fatty acids. Triglycerides are the main constituents of body fat in humans and other animals, as well as vegetable fat. They are also present in the blood to enable the bidirectional transference of adipose fat and blood glucose from the liver, and are a major component of human skin oils (Wikipedia). De novo biosynthesis of triglycerides is also known as the phosphatidic acid pathway, and it is mainly associated with the liver and adipose tissue. All membrane-localized enzymes are coloured dark green in the image. First, dihydroxyacetone phosphate (or glycerone phosphate) from glycolysis is used by the cytosolic enzyme glycerol-3-phosphate dehydrogenase [NAD(+)] to synthesize sn-glycerol 3-phosphate. Second, the mitochondrial outer membrane enzyme glycerol-3-phosphate acyltransferase esterifies an acyl-group to the sn-1 position of sn-glycerol 3-phosphate to form 1-acyl-sn-glycerol 3-phosphate (lysophosphatidic acid or LPA). The next three steps are localized to the endoplasmic reticulum membrane. The enzyme 1-acyl-sn-glycerol-3-phosphate acyltransferase converts LPA into phosphatidic acid (1,2-diacyl-sn-glycerol 3-phosphate) by esterifying an acyl-group to the sn-2 position of the glycerol backbone. Next, magnesium-dependent phosphatidate phosphatase catalyzes the conversion of phosphatidic acid into diacylglycerol. Last, the enzyme diacylglycerol O-acyltransferase synthesizes triacylglycerol from diacylglycerol and a fatty acyl-CoA.

## Proteins
Diacylglycerol O-acyltransferase 1 (Dgat1, Q9Z2A7); Glycerol-3-phosphate acyltransferase 1, mitochondrial (Gpam, Q61586); Phosphatidate phosphatase LPIN1 (Lpin1, Q91ZP3); 1-acyl-sn-glycerol-3-phosphate acyltransferase beta (Agpat2, Q8K3K7); Glycerol-3-phosphate dehydrogenase [NAD(+)], cytoplasmic (Gpd1, P13707)

## Metabolites
Coenzyme A; DG(10:0/i-16:0/0:0); Decanoyl-CoA; Dihydroxyacetone phosphate; Glycerol 3-phosphate; Hydrogen Ion; Isodocosanoyl-CoA; Isohexadecanoyl-CoA; LPA(10:0/0:0); NAD; NADH; PA(10:0/i-16:0); Phosphate; TG(10:0/i-16:0/i-22:0); Water

## Reactions
1. NADH + Dihydroxyacetone phosphate + Hydrogen Ion => NAD + Glycerol 3-phosphate; catalysed by Glycerol-3-phosphate dehydrogenase [NAD(+)], cytoplasmic (Gpd1)
2. Decanoyl-CoA + Glycerol 3-phosphate => Coenzyme A + LPA(10:0/0:0); catalysed by Glycerol-3-phosphate acyltransferase 1, mitochondrial (Gpam)
3. Transport: LPA(10:0/0:0) [Mitochondrial Outer Membrane] => LPA(10:0/0:0) [Endoplasmic Reticulum Membrane]
4. Isohexadecanoyl-CoA + LPA(10:0/0:0) => Coenzyme A + PA(10:0/i-16:0); catalysed by 1-acyl-sn-glycerol-3-phosphate acyltransferase beta (Agpat2)
5. Water + PA(10:0/i-16:0) => DG(10:0/i-16:0/0:0) + Phosphate; catalysed by Phosphatidate phosphatase LPIN1 (Lpin1)
6. DG(10:0/i-16:0/0:0) + Isodocosanoyl-CoA => Coenzyme A + TG(10:0/i-16:0/i-22:0); catalysed by Diacylglycerol O-acyltransferase 1 (Dgat1)

## Linked pathways
Glycolysis via Dihydroxyacetone phosphate

## References
PMID 8944226

Pathway: De Novo Triacylglycerol Biosynthesis TG(10:0/i-16:0/i-22:0) (SMP0101580, PW102620)